Galactose metabolism in Arcobacter butzleri ED-1
Subsystem of Path2Models BMID000000141437, a genome-scale metabolic model of Arcobacter butzleri ED-1. It holds 3 reactions and 4 genes.
The model assigns no subsystems; reactions are grouped by the KEGG pathway of their KEGG reaction, so a group may be only a fragment of its pathway. Arrows are two-way because the pipeline did not curate directions.

reaction | equation | compartment | EC | gene rule | PMID
alpha-D-Glucose 1-phosphate 1,6-phosphomutase | alpha-D-glucose 6-phosphate(2-) <-> alpha-D-glucose 1-phosphate(2-) | intracellular | 5.4.2.10, 5.4.2.2, 5.4.2.5, 5.4.2.6, 5.4.2.8 | ABED_0768 | -
UTP:alpha-D-glucose-1-phosphate uridylyltransferase | H(+) + diphosphate(3-) + UDP-D-glucose(2-) <-> H(+) + UTP (3-) + alpha-D-glucose 1-phosphate(2-) | intracellular | 2.7.7.9 | ABED_0767 | -
UDP-glucose 4-epimerase | UDP-D-glucose(2-) <-> UDP-alpha-D-galactose | intracellular | 5.1.3.2 | ABED_0634 or ABED_0643 | -